# Biosynthesis of secondary metabolites - Candidatus Johnevansia muelleri
KEGG pathway eme01110
Organism: Candidatus Johnevansia muelleri (Prokaryotes > Bacteria > other Gammaproteobacteria > Johnevansia)
Derived from the reference map by orthology, which does not show that the pathway is active here.
Class: Pathway map

Histidine biosynthesis, PRPP => histidine (module M00026, complete in this genome):
1. 5-Phospho-alpha-D-ribose 1-diphosphate <=> 1-(5-Phospho-D-ribosyl)-ATP. 1-(5-Phospho-D-ribosyl)-ATP + Diphosphate <=> ATP + 5-Phospho-alpha-D-ribose 1-diphosphate (R01071, EC 2.4.2.17). Catalysed by ATP phosphoribosyltransferase: hisG (CEM_351).
2. 1-(5-Phospho-D-ribosyl)-ATP <=> Phosphoribosyl-AMP. 1-(5-Phospho-D-ribosyl)-ATP + H2O <=> Phosphoribosyl-AMP + Diphosphate (R04035, EC 3.6.1.31). Catalysed by phosphoribosyl-ATP pyrophosphohydrolase: hisE (CEM_054).
3. Phosphoribosyl-AMP <=> 5-(5-Phospho-D-ribosylaminoformimino)-1-(5-phosphoribosyl)-imidazole-4-carboxamide. Phosphoribosyl-AMP + H2O <=> 5-(5-Phospho-D-ribosylaminoformimino)-1-(5-phosphoribosyl)-imidazole-4-carboxamide (R04037, EC 3.5.4.19). Catalysed by phosphoribosyl-AMP cyclohydrolase: hisI (CEM_154).
4. 5-(5-Phospho-D-ribosylaminoformimino)-1-(5-phosphoribosyl)-imidazole-4-carboxamide <=> N-(5'-Phospho-D-1'-ribulosylformimino)-5-amino-1-(5''-phospho-D-ribosyl)-4-imidazolecarboxamide (R04640, EC 5.3.1.16). Catalysed by phosphoribosylformimino-5-aminoimidazole carboxamide ribotide isomerase: hisA (CEM_016).
5. N-(5'-Phospho-D-1'-ribulosylformimino)-5-amino-1-(5''-phospho-D-ribosyl)-4-imidazolecarboxamide <=> D-erythro-1-(Imidazol-4-yl)glycerol 3-phosphate. N-(5'-Phospho-D-1'-ribulosylformimino)-5-amino-1-(5''-phospho-D-ribosyl)-4-imidazolecarboxamide + L-Glutamine <=> D-erythro-1-(Imidazol-4-yl)glycerol 3-phosphate + 1-(5'-Phosphoribosyl)-5-amino-4-imidazolecarboxamide + L-Glutamate (R04558, EC 4.3.2.10). Catalysed by imidazole glycerol-phosphate synthase subunit HisF: hisF (CEM_017); imidazole glycerol-phosphate synthase subunit HisH: hisH (CEM_015).
6. D-erythro-1-(Imidazol-4-yl)glycerol 3-phosphate <=> 3-(Imidazol-4-yl)-2-oxopropyl phosphate. D-erythro-1-(Imidazol-4-yl)glycerol 3-phosphate <=> 3-(Imidazol-4-yl)-2-oxopropyl phosphate + H2O (R03457, EC 4.2.1.19). Catalysed by imidazoleglycerol-phosphate dehydratase: hisB (CEM_014).
7. 3-(Imidazol-4-yl)-2-oxopropyl phosphate <=> L-Histidinol phosphate. L-Histidinol phosphate + 2-Oxoglutarate <=> 3-(Imidazol-4-yl)-2-oxopropyl phosphate + L-Glutamate (R03243, EC 2.6.1.9). Catalysed by histidinol-phosphate aminotransferase: hisC (CEM_019).
8. L-Histidinol phosphate <=> L-Histidinol. L-Histidinol phosphate + H2O <=> L-Histidinol + Orthophosphate (R03013, EC 3.1.3.15). Catalysed by histidinol-phosphatase: serB (CEM_030).
9. L-Histidinol <=> L-Histidinal. L-Histidinol + NAD+ <=> L-Histidinal + NADH + H+ (R03012, EC 1.1.1.23). Catalysed by histidinol dehydrogenase: hisD (CEM_352).
10. L-Histidinal <=> L-Histidine. L-Histidinal + H2O + NAD+ <=> L-Histidine + NADH + H+ (R01163, EC 1.1.1.23). Catalysed by histidinol dehydrogenase: hisD.

Shikimate pathway, phosphoenolpyruvate + erythrose-4P => chorismate (module M00022, complete in this genome):
1. Phosphoenolpyruvate + D-Erythrose 4-phosphate <=> 2-Dehydro-3-deoxy-D-arabino-heptonate 7-phosphate. Phosphoenolpyruvate + D-Erythrose 4-phosphate + H2O <=> 2-Dehydro-3-deoxy-D-arabino-heptonate 7-phosphate + Orthophosphate (R01826, EC 2.5.1.54). Catalysed by 3-deoxy-7-phosphoheptulonate synthase: aroF (CEM_144).
2. 2-Dehydro-3-deoxy-D-arabino-heptonate 7-phosphate <=> 3-Dehydroquinate. 2-Dehydro-3-deoxy-D-arabino-heptonate 7-phosphate <=> 3-Dehydroquinate + Orthophosphate (R03083, EC 4.2.3.4). Catalysed by 3-dehydroquinate synthase: aroB (CEM_057).
3. 3-Dehydroquinate <=> 3-Dehydroshikimate. 3-Dehydroquinate <=> 3-Dehydroshikimate + H2O (R03084, EC 4.2.1.10). Catalysed by 3-dehydroquinate dehydratase II: aroQ (CEM_020).
4. 3-Dehydroshikimate <=> Shikimate. Shikimate + NADP+ <=> 3-Dehydroshikimate + NADPH + H+ (R02413, EC 1.1.1.25). Catalysed by shikimate dehydrogenase: aroE (CEM_164).
5. Shikimate <=> Shikimate 3-phosphate. ATP + Shikimate <=> ADP + Shikimate 3-phosphate (R02412, EC 2.7.1.71). Catalysed by shikimate kinase: aroK (CEM_056).
6. Shikimate 3-phosphate <=> 5-O-(1-Carboxyvinyl)-3-phosphoshikimate. Phosphoenolpyruvate + Shikimate 3-phosphate <=> Orthophosphate + 5-O-(1-Carboxyvinyl)-3-phosphoshikimate (R03460, EC 2.5.1.19). Catalysed by 3-phosphoshikimate 1-carboxyvinyltransferase: aroA (CEM_361).
7. 5-O-(1-Carboxyvinyl)-3-phosphoshikimate <=> Chorismate. 5-O-(1-Carboxyvinyl)-3-phosphoshikimate <=> Chorismate + Orthophosphate (R01714, EC 4.2.3.5). Catalysed by chorismate synthase: aroC (CEM_190).

Tryptophan biosynthesis, chorismate => tryptophan (module M00023, complete in this genome):
1. Chorismate <=> Anthranilate. Chorismate + Ammonia <=> Anthranilate + Pyruvate + H2O (R00985, EC 4.1.3.27). Catalysed by anthranilate synthase component I: trpE (CEM_286); anthranilate synthase component II: trpG (CEM_287). Alternatively: Chorismate + L-Glutamine <=> Anthranilate + Pyruvate + L-Glutamate (R00986, EC 4.1.3.27). Catalysed by anthranilate synthase component I: trpE; anthranilate synthase component II: trpG.
2. Anthranilate <=> N-(5-Phospho-D-ribosyl)anthranilate. N-(5-Phospho-D-ribosyl)anthranilate + Diphosphate <=> Anthranilate + 5-Phospho-alpha-D-ribose 1-diphosphate (R01073, EC 2.4.2.18). Catalysed by anthranilate phosphoribosyltransferase: trpD (CEM_288).
3. N-(5-Phospho-D-ribosyl)anthranilate <=> 1-(2-Carboxyphenylamino)-1-deoxy-D-ribulose 5-phosphate (R03509, EC 5.3.1.24). Catalysed by phosphoribosylanthranilate isomerase: trpF (CEM_184).
4. 1-(2-Carboxyphenylamino)-1-deoxy-D-ribulose 5-phosphate <=> Indoleglycerol phosphate. 1-(2-Carboxyphenylamino)-1-deoxy-D-ribulose 5-phosphate <=> Indoleglycerol phosphate + CO2 + H2O (R03508, EC 4.1.1.48). Catalysed by indole-3-glycerol phosphate synthase: trpC (CEM_289).
5. Indoleglycerol phosphate <=> L-Tryptophan. L-Serine + Indoleglycerol phosphate <=> L-Tryptophan + D-Glyceraldehyde 3-phosphate + H2O (R02722, EC 4.2.1.20). Catalysed by tryptophan synthase alpha chain: trpA (CEM_044); tryptophan synthase beta chain: trpB (CEM_043).

Threonine biosynthesis, aspartate => homoserine => threonine (module M00018, complete in this genome):
1. L-Aspartate <=> 4-Phospho-L-aspartate. ATP + L-Aspartate <=> ADP + 4-Phospho-L-aspartate (R00480, EC 2.7.2.4). Catalysed by aspartate kinase: lysC (CEM_207).
2. 4-Phospho-L-aspartate <=> L-Aspartate 4-semialdehyde. L-Aspartate 4-semialdehyde + Orthophosphate + NADP+ <=> 4-Phospho-L-aspartate + NADPH + H+ (R02291, EC 1.2.1.11). Catalysed by aspartate-semialdehyde dehydrogenase: asd (CEM_186).
3. L-Aspartate 4-semialdehyde <=> L-Homoserine. L-Homoserine + NAD+ <=> L-Aspartate 4-semialdehyde + NADH + H+ (R01773, EC 1.1.1.3). Catalysed by homoserine dehydrogenase: hom (CEM_025). Alternatively: L-Homoserine + NADP+ <=> L-Aspartate 4-semialdehyde + NADPH + H+ (R01775, EC 1.1.1.3). Catalysed by homoserine dehydrogenase: hom.
4. L-Homoserine <=> O-Phospho-L-homoserine. ATP + L-Homoserine <=> ADP + O-Phospho-L-homoserine (R01771, EC 2.7.1.39). Catalysed by homoserine kinase type II: thrB (CEM_065).
5. O-Phospho-L-homoserine <=> L-Threonine. O-Phospho-L-homoserine + H2O <=> L-Threonine + Orthophosphate (R01466, EC 4.2.3.1). Catalysed by threonine synthase: thrC (CEM_026).

Leucine biosynthesis, 2-oxoisovalerate => 2-oxoisocaproate (module M00432, complete in this genome):
1. 3-Methyl-2-oxobutanoic acid + Acetyl-CoA <=> alpha-Isopropylmalate. alpha-Isopropylmalate + CoA <=> Acetyl-CoA + 3-Methyl-2-oxobutanoic acid + H2O (R01213, EC 2.3.3.13). Catalysed by 2-isopropylmalate synthase: leuA (CEM_034).
2. alpha-Isopropylmalate <=> (2R,3S)-3-Isopropylmalate. alpha-Isopropylmalate <=> 2-Isopropylmaleate + H2O (R03968, EC 4.2.1.33). Catalysed by 3-isopropylmalate/(R)-2-methylmalate dehydratase large subunit: leuC (CEM_189); 3-isopropylmalate/(R)-2-methylmalate dehydratase small subunit: leuD (CEM_188). Then: (2R,3S)-3-Isopropylmalate <=> 2-Isopropylmaleate + H2O (R04001, EC 4.2.1.33). Catalysed by 3-isopropylmalate/(R)-2-methylmalate dehydratase large subunit: leuC; 3-isopropylmalate/(R)-2-methylmalate dehydratase small subunit: leuD.
3. (2R,3S)-3-Isopropylmalate => 4-Methyl-2-oxopentanoate. (2R,3S)-3-Isopropylmalate + NAD+ <=> (2S)-2-Isopropyl-3-oxosuccinate + NADH + H+ (R04426, EC 1.1.1.85). Catalysed by 3-isopropylmalate dehydrogenase: leuB (CEM_187). Then: 4-Methyl-2-oxopentanoate + CO2 <=> (2S)-2-Isopropyl-3-oxosuccinate (R01652). Non-enzymatic.

Valine/isoleucine biosynthesis, pyruvate => valine / 2-oxobutanoate => isoleucine (module M00019, partly present):
1. Pyruvate <=> (S)-2-Acetolactate. (S)-2-Acetolactate + CO2 <=> 2 Pyruvate (R00226, EC 2.2.1.6). Catalysed by acetolactate synthase I/II/III large subunit: ilvI (CEM_217).
2. (S)-2-Acetolactate <=> 3-Hydroxy-3-methyl-2-oxobutanoic acid (R05071, EC 1.1.1.86). Catalysed by ketol-acid reductoisomerase: ilvC (CEM_216).
3. 3-Hydroxy-3-methyl-2-oxobutanoic acid <=> (R)-2,3-Dihydroxy-3-methylbutanoate. (R)-2,3-Dihydroxy-3-methylbutanoate + NADP+ <=> 3-Hydroxy-3-methyl-2-oxobutanoic acid + NADPH + H+ (R04440, EC 1.1.1.86). Catalysed by ketol-acid reductoisomerase: ilvC.
- Alternative to steps 2-3: (S)-2-Acetolactate => (R)-2,3-Dihydroxy-3-methylbutanoate. (R)-2,3-Dihydroxy-3-methylbutanoate + NADP+ <=> (S)-2-Acetolactate + NADPH + H+ (R04439, EC 1.1.1.86). Catalysed by ketol-acid reductoisomerase: ilvC.
4. (R)-2,3-Dihydroxy-3-methylbutanoate <=> 3-Methyl-2-oxobutanoic acid. (R)-2,3-Dihydroxy-3-methylbutanoate <=> 3-Methyl-2-oxobutanoic acid + H2O (R04441, EC 4.2.1.9). Catalysed by dihydroxy-acid dehydratase: ilvD (CEM_031).
5. 3-Methyl-2-oxobutanoic acid <=> L-Valine. L-Valine + 2-Oxoglutarate <=> 3-Methyl-2-oxobutanoic acid + L-Glutamate (R01214, EC 2.6.1.42). Catalysed by branched-chain amino acid aminotransferase: ilvE (CEM_058).
6. New starting compound: 2-Oxobutanoate <=> (S)-2-Aceto-2-hydroxybutanoate. Pyruvate + 2-Oxobutanoate <=> (S)-2-Aceto-2-hydroxybutanoate + CO2 (R08648, EC 2.2.1.6). Catalysed by acetolactate synthase I/II/III large subunit: ilvI.
7. (S)-2-Aceto-2-hydroxybutanoate <=> (R)-3-Hydroxy-3-methyl-2-oxopentanoate (R05069, EC 1.1.1.86). Catalysed by ketol-acid reductoisomerase: ilvC.
8. (R)-3-Hydroxy-3-methyl-2-oxopentanoate <=> (R)-2,3-Dihydroxy-3-methylpentanoate. (R)-2,3-Dihydroxy-3-methylpentanoate + NADP+ <=> (R)-3-Hydroxy-3-methyl-2-oxopentanoate + NADPH + H+ (R05068, EC 1.1.1.86). Catalysed by ketol-acid reductoisomerase: ilvC.
9. (R)-2,3-Dihydroxy-3-methylpentanoate <=> (S)-3-Methyl-2-oxopentanoic acid. (R)-2,3-Dihydroxy-3-methylpentanoate <=> (S)-3-Methyl-2-oxopentanoic acid + H2O (R05070, EC 4.2.1.9). Catalysed by dihydroxy-acid dehydratase: ilvD.
10. (S)-3-Methyl-2-oxopentanoic acid <=> L-Isoleucine. L-Isoleucine + 2-Oxoglutarate <=> (S)-3-Methyl-2-oxopentanoic acid + L-Glutamate (R02199, EC 2.6.1.42). Catalysed by branched-chain amino acid aminotransferase: ilvE.

Lysine biosynthesis, DAP aminotransferase pathway, aspartate => lysine (module M00527, partly present):
1. L-Aspartate <=> 4-Phospho-L-aspartate. Reaction R00480 (lysC), as in step 1 of module M00018.
2. 4-Phospho-L-aspartate <=> L-Aspartate 4-semialdehyde. Reaction R02291 (asd), as in step 2 of module M00018.
3. L-Aspartate 4-semialdehyde <=> (2S,4S)-4-Hydroxy-2,3,4,5-tetrahydrodipicolinate. L-Aspartate 4-semialdehyde + Pyruvate <=> (2S,4S)-4-Hydroxy-2,3,4,5-tetrahydrodipicolinate + H2O (R10147, EC 4.3.3.7). Catalysed by 4-hydroxy-tetrahydrodipicolinate synthase: dapA (CEM_310).
4. (2S,4S)-4-Hydroxy-2,3,4,5-tetrahydrodipicolinate <=> 2,3,4,5-Tetrahydrodipicolinate. 2,3,4,5-Tetrahydrodipicolinate + NAD+ + H2O <=> (2S,4S)-4-Hydroxy-2,3,4,5-tetrahydrodipicolinate + NADH + H+ (R04198, EC 1.17.1.8). Catalysed by 4-hydroxy-tetrahydrodipicolinate reductase: dapB (CEM_003). Alternatively: 2,3,4,5-Tetrahydrodipicolinate + NADP+ + H2O <=> (2S,4S)-4-Hydroxy-2,3,4,5-tetrahydrodipicolinate + NADPH + H+ (R04199, EC 1.17.1.8). Catalysed by 4-hydroxy-tetrahydrodipicolinate reductase: dapB.
5. 2,3,4,5-Tetrahydrodipicolinate <=> LL-2,6-Diaminoheptanedioate. Reaction R07613. No gene is listed for this step.
6. LL-2,6-Diaminoheptanedioate <=> meso-2,6-Diaminoheptanedioate (R02735, EC 5.1.1.7). Catalysed by diaminopimelate epimerase: dapF (CEM_273).
7. meso-2,6-Diaminoheptanedioate <=> L-Lysine. meso-2,6-Diaminoheptanedioate <=> L-Lysine + CO2 (R00451, EC 4.1.1.20). Catalysed by diaminopimelate decarboxylase: lysA (CEM_274).

Ornithine-ammonia cycle (module M00978, partly present):
1. Ammonia <=> L-Glutamine. Reaction R00253. No gene is listed for this step.
2. L-Glutamine <=> Carbamoyl phosphate. 2 ATP + L-Glutamine + HCO3- + H2O <=> 2 ADP + Orthophosphate + L-Glutamate + Carbamoyl phosphate (R00575, EC 6.3.5.5). Catalysed by carbamoyl-phosphate synthase large subunit: carB (CEM_009); carbamoyl-phosphate synthase small subunit: carA (CEM_008).
3. Carbamoyl phosphate <=> L-Citrulline. Carbamoyl phosphate + L-Ornithine <=> Orthophosphate + L-Citrulline (R01398, EC 2.1.3.3). Catalysed by ornithine carbamoyltransferase: arcB (CEM_245).
4. L-Citrulline <=> N-(L-Arginino)succinate. ATP + L-Citrulline + L-Aspartate <=> AMP + Diphosphate + N-(L-Arginino)succinate (R01954, EC 6.3.4.5). Catalysed by argininosuccinate synthase: argG (CEM_045).
5. N-(L-Arginino)succinate <=> L-Arginine. N-(L-Arginino)succinate <=> Fumarate + L-Arginine (R01086, EC 4.3.2.1). Catalysed by argininosuccinate lyase: argH (CEM_275).
6. L-Arginine <=> CO2 + Ammonia. Reaction R13308. No gene is listed for this step.

Further reactions:
- L-Glutamate <=> L-Glutamyl-tRNA(Glu). tRNA(Glu) + L-Glutamate + ATP <=> L-Glutamyl-tRNA(Glu) + Diphosphate + AMP (R05578, EC 6.1.1.17). Catalysed by glutamyl-tRNA synthetase: gltX (CEM_122).
- Glycine <=> L-Serine. 5,10-Methylenetetrahydrofolate + Glycine + H2O <=> Tetrahydrofolate + L-Serine (R00945, EC 2.1.2.1). Catalysed by glycine hydroxymethyltransferase: glyA (CEM_365).
- Glycine <=> Ammonia. Glycine + Tetrahydrofolate + NAD+ <=> 5,10-Methylenetetrahydrofolate + Ammonia + CO2 + NADH + H+ (R01221, EC 1.4.1.27). Catalysed by dihydrolipoyl dehydrogenase: lpd (CEM_129).
- 5-Amino-6-(1-D-ribitylamino)uracil + L-3,4-Dihydroxybutan-2-one 4-phosphate <=> 6,7-Dimethyl-8-(D-ribityl)lumazine. 5-Amino-6-(1-D-ribitylamino)uracil + L-3,4-Dihydroxybutan-2-one 4-phosphate <=> 6,7-Dimethyl-8-(D-ribityl)lumazine + 2 H2O + Orthophosphate (R04457, EC 2.5.1.78). Catalysed by 6,7-dimethyl-8-ribityllumazine synthase: ribH (CEM_157).
- Uroporphyrinogen III <=> Precorrin 2. 2 S-Adenosyl-L-methionine + Uroporphyrinogen III <=> 2 S-Adenosyl-L-homocysteine + Precorrin 2 (R03194, EC 2.1.1.107). Catalysed by uroporphyrin-III C-methyltransferase: cobA (CEM_064).
- Anthraniloyl-CoA <=> 2-Methylquinolin-4-ol. Anthraniloyl-CoA + 2 Malonyl-CoA <=> 2-Methylquinolin-4-ol + 3 CO2 + 3 CoA (R12049, EC 2.3.1.-). Catalysed by acyl carrier protein: acpP (CEM_140).
- Indoleglycerol phosphate <=> Indole. Indoleglycerol phosphate <=> Indole + D-Glyceraldehyde 3-phosphate (R02340, EC 4.2.1.20). Catalysed by tryptophan synthase alpha chain: trpA; tryptophan synthase beta chain: trpB.
- Chorismate <=> Prephenate (R01715, EC 5.4.99.5). Catalysed by chorismate mutase / prephenate dehydratase: pheA (CEM_360).
- Prephenate <=> Phenylpyruvate. Prephenate <=> Phenylpyruvate + H2O + CO2 (R01373, EC 4.2.1.51). Catalysed by chorismate mutase / prephenate dehydratase: pheA.
- Phenylpyruvate <=> L-Phenylalanine. L-Phenylalanine + 2-Oxoglutarate <=> Phenylpyruvate + L-Glutamate (R00694, EC 2.6.1.9). Catalysed by histidinol-phosphate aminotransferase: hisC.
- L-Arogenate <=> L-Phenylalanine. L-Arogenate <=> L-Phenylalanine + H2O + CO2 (R00691, EC 4.2.1.51). Catalysed by chorismate mutase / prephenate dehydratase: pheA.
- Oxaloacetate <=> Phosphoenolpyruvate. ATP + Oxaloacetate <=> ADP + Phosphoenolpyruvate + CO2 (R00341, EC 4.1.1.49). Catalysed by phosphoenolpyruvate carboxykinase (ATP): pckA (CEM_032).
- Pyruvate <=> Acetyl-CoA. Pyruvate + CoA + NAD+ <=> Acetyl-CoA + CO2 + NADH + H+ (R00209, EC 1.2.1.104). Catalysed by pyruvate dehydrogenase E1 component: aceE (CEM_311); dihydrolipoyl dehydrogenase: lpd; pyruvate dehydrogenase E2 component (dihydrolipoyllysine-residue acetyltransferase): aceF (CEM_312).
- L-Tyrosine <=> 3-(4-Hydroxyphenyl)pyruvate. L-Tyrosine + 2-Oxoglutarate <=> 3-(4-Hydroxyphenyl)pyruvate + L-Glutamate (R00734, EC 2.6.1.9). Catalysed by histidinol-phosphate aminotransferase: hisC.
- 2-Oxoglutarate <=> Succinyl-CoA. 2-Oxoglutarate + CoA + NAD+ <=> Succinyl-CoA + CO2 + NADH + H+ (R08549, EC 1.2.1.105). Catalysed by 2-oxoglutarate dehydrogenase E1 component: sucA (CEM_127); dihydrolipoyl dehydrogenase: lpd; 2-oxoglutarate dehydrogenase E2 component (dihydrolipoamide succinyltransferase): sucB (CEM_128).
- Protoporphyrin <=> Magnesium protoporphyrin. ATP + Protoporphyrin + Magnesium cation + H2O <=> ADP + Orthophosphate + Magnesium protoporphyrin + 2 H+ (R03877, EC 6.6.1.1). Catalysed by magnesium chelatase subunit D: chlI (CEM_297).
- Heme <=> Heme O. Heme + H2O + trans,trans-Farnesyl diphosphate <=> Heme O + Diphosphate (R07411, EC 2.5.1.141). Catalysed by heme o synthase: cyoE (CEM_077).
- L-Homocysteine <=> L-Methionine. 5-Methyltetrahydrofolate + L-Homocysteine <=> Tetrahydrofolate + L-Methionine (R00946, EC 2.1.1.13). Catalysed by 5-methyltetrahydrofolate--homocysteine methyltransferase: metH (CEM_150).
- 2-(2'-Methylthio)ethylmalic acid <=> 3-(2'-Methylthio)ethylmalic acid (R08620, EC 4.2.1.170). Catalysed by 3-isopropylmalate/(R)-2-methylmalate dehydratase large subunit: leuC.
- 2-Oxo-5-methylthiopentanoic acid <=> Homomethionine. 2-Oxo-5-methylthiopentanoic acid + L-Amino acid <=> Homomethionine + 2-Oxo acid (R08622, EC 2.6.1.-). Catalysed by branched-chain amino acid aminotransferase: ilvE.
- 2-Phospho-D-glycerate <=> Phosphoenolpyruvate. 2-Phospho-D-glycerate <=> Phosphoenolpyruvate + H2O (R00658, EC 4.2.1.11). Catalysed by enolase 1/2/3: eno (CEM_212).
- Ammonia <=> L-Glutamine. L-Glutamine + H2O <=> L-Glutamate + Ammonia (R00256, EC 6.3.5.5). Catalysed by carbamoyl-phosphate synthase large subunit: carB; carbamoyl-phosphate synthase small subunit: carA.
- L-Proline <=> (S)-1-Pyrroline-5-carboxylate. L-Proline + Quinone <=> (S)-1-Pyrroline-5-carboxylate + Hydroquinone (R01253, EC 1.5.5.2). Catalysed by RHH-type transcriptional regulator, proline utilization regulon repressor / proline dehydrogenase / delta 1-pyrroline-5-carboxylate dehydrogenase: putA (CEM_175).
- D-Ribulose 5-phosphate <=> D-Xylulose 5-phosphate (R01529, EC 5.1.3.1). Catalysed by ribulose-phosphate 3-epimerase: rpe (CEM_176).
- D-Glyceraldehyde 3-phosphate <=> 3-Phospho-D-glyceroyl phosphate. D-Glyceraldehyde 3-phosphate + Orthophosphate + NAD+ <=> 3-Phospho-D-glyceroyl phosphate + NADH + H+ (R01061, EC 1.2.1.12). Catalysed by glyceraldehyde 3-phosphate dehydrogenase (phosphorylating): gap (CEM_167).
- D-Glyceraldehyde 3-phosphate + D-Fructose 6-phosphate <=> D-Erythrose 4-phosphate + D-Xylulose 5-phosphate. D-Fructose 6-phosphate + D-Glyceraldehyde 3-phosphate <=> D-Erythrose 4-phosphate + D-Xylulose 5-phosphate (R01067, EC 2.2.1.1). Catalysed by transketolase: tkt (CEM_227).
- D-Glyceraldehyde 3-phosphate + Sedoheptulose 7-phosphate <=> D-Xylulose 5-phosphate + D-Ribose 5-phosphate. Sedoheptulose 7-phosphate + D-Glyceraldehyde 3-phosphate <=> D-Ribose 5-phosphate + D-Xylulose 5-phosphate (R01641, EC 2.2.1.1). Catalysed by transketolase: tkt.
- D-Ribose 5-phosphate <=> 5-Phospho-alpha-D-ribose 1-diphosphate. ATP + D-Ribose 5-phosphate <=> AMP + 5-Phospho-alpha-D-ribose 1-diphosphate (R01049, EC 2.7.6.1). Catalysed by ribose-phosphate pyrophosphokinase: prs (CEM_344).
- D-Ribose 5-phosphate <=> D-Ribulose 5-phosphate (R01056, EC 5.3.1.6). Catalysed by ribose 5-phosphate isomerase A: rpiA (CEM_250).
- D-Glyceraldehyde 3-phosphate + Sedoheptulose 7-phosphate <=> D-Erythrose 4-phosphate + D-Fructose 6-phosphate. Sedoheptulose 7-phosphate + D-Glyceraldehyde 3-phosphate <=> D-Erythrose 4-phosphate + D-Fructose 6-phosphate (R08575, EC 2.2.1.2). Catalysed by transaldolase: tal (CEM_028).
- 2-Oxoadipate <=> Glutaryl-CoA. 2-Oxoadipate + CoA + NAD+ <=> Glutaryl-CoA + CO2 + NADH + H+ (R01933, EC 1.2.1.-). Catalysed by dihydrolipoyl dehydrogenase: lpd; 2-oxoglutarate dehydrogenase E2 component (dihydrolipoamide succinyltransferase): sucB.
- Indole <=> L-Tryptophan. L-Serine + Indole <=> L-Tryptophan + H2O (R00674, EC 4.2.1.20). Catalysed by tryptophan synthase alpha chain: trpA; tryptophan synthase beta chain: trpB.
- (S)-Malate <=> Oxaloacetate. (S)-Malate + Quinone <=> Oxaloacetate + Hydroquinone (R00361, EC 1.1.5.4). Catalysed by malate dehydrogenase (quinone): mqo (CEM_203).
- (S)-Malate <=> Fumarate. (S)-Malate <=> Fumarate + H2O (R01082, EC 4.2.1.2). Catalysed by fumarate hydratase, class II: fumC (CEM_194).
- alpha-D-Glucose 6-phosphate <=> beta-D-Glucose 6-phosphate (R02739, EC 5.3.1.9). Catalysed by glucose-6-phosphate isomerase: pgi (CEM_033).
- beta-D-Glucose 6-phosphate <=> D-Glucono-1,5-lactone 6-phosphate. beta-D-Glucose 6-phosphate + NADP+ <=> D-Glucono-1,5-lactone 6-phosphate + NADPH + H+ (R02736, EC 1.1.1.363, 1.1.1.49). Catalysed by glucose-6-phosphate 1-dehydrogenase: zwf (CEM_061).
- 6-Phospho-D-gluconate <=> D-Ribulose 5-phosphate. 6-Phospho-D-gluconate + NADP+ <=> D-Ribulose 5-phosphate + CO2 + NADPH + H+ (R01528, EC 1.1.1.44). Catalysed by 6-phosphogluconate dehydrogenase: gndA (CEM_284), gndB (CEM_285).
- 6-Phospho-D-gluconate <=> D-Ribulose 5-phosphate. 6-Phospho-D-gluconate + NAD+ <=> D-Ribulose 5-phosphate + CO2 + NADH + H+ (R10221, EC 1.1.1.343). Catalysed by 6-phosphogluconate dehydrogenase: gndA, gndB.
- beta-D-Glucose 6-phosphate <=> D-Glucono-1,5-lactone 6-phosphate. beta-D-Glucose 6-phosphate + NAD+ <=> D-Glucono-1,5-lactone 6-phosphate + NADH + H+ (R10907, EC 1.1.1.363). Catalysed by glucose-6-phosphate 1-dehydrogenase: zwf.
- alpha-D-Glucose 6-phosphate <=> beta-D-Fructose 6-phosphate (R02740, EC 5.3.1.9). Catalysed by glucose-6-phosphate isomerase: pgi.
- alpha-D-Glucose 6-phosphate <=> D-Fructose 6-phosphate (R13199, EC 5.3.1.9). Catalysed by glucose-6-phosphate isomerase: pgi.
- D-Glucose 6-phosphate <=> D-Glucose. ATP + D-Glucose <=> ADP + D-Glucose 6-phosphate (R00299, EC 2.7.1.2). Catalysed by glucokinase: glk (CEM_168).
- D-Glucose 6-phosphate <=> D-Fructose 6-phosphate (R00771, EC 5.3.1.9). Catalysed by glucose-6-phosphate isomerase: pgi.
- Succinate <=> Succinyl-CoA. ATP + Succinate + CoA <=> ADP + Orthophosphate + Succinyl-CoA (R00405, EC 6.2.1.5). Catalysed by succinyl-CoA synthetase alpha subunit: sucD (CEM_131); succinyl-CoA synthetase beta subunit: sucC (CEM_130).
- Succinate <=> Fumarate. Quinone + Succinate <=> Hydroquinone + Fumarate (R02164, EC 1.3.5.1). Catalysed by succinate dehydrogenase flavoprotein subunit: sdhA (CEM_125); succinate dehydrogenase iron-sulfur subunit: sdhB (CEM_126); succinate dehydrogenase cytochrome b subunit: sdhC (CEM_123); succinate dehydrogenase membrane anchor subunit: sdhD (CEM_124).
- Aminofructose 6-phosphate <=> Iminoerythrose 4-phosphate. Aminofructose 6-phosphate + D-Ribose 5-phosphate <=> Iminoerythrose 4-phosphate + Sedoheptulose 7-phosphate (R06590, EC 2.2.1.1). Catalysed by transketolase: tkt.
- L-Leucine <=> 4-Methyl-2-oxopentanoate. L-Leucine + 2-Oxoglutarate <=> 4-Methyl-2-oxopentanoate + L-Glutamate (R01090, EC 2.6.1.42). Catalysed by branched-chain amino acid aminotransferase: ilvE.
- beta-D-Glucose <=> beta-D-Glucose 6-phosphate. ATP + beta-D-Glucose <=> ADP + beta-D-Glucose 6-phosphate (R01600, EC 2.7.1.2). Catalysed by glucokinase: glk.
- alpha-D-Glucose <=> alpha-D-Glucose 6-phosphate. ATP + alpha-D-Glucose <=> ADP + alpha-D-Glucose 6-phosphate (R01786, EC 2.7.1.2). Catalysed by glucokinase: glk.
- N-Acetylornithine <=> N-Acetyl-L-glutamate 5-semialdehyde. N-Acetylornithine + 2-Oxoglutarate <=> N-Acetyl-L-glutamate 5-semialdehyde + L-Glutamate (R02283, EC 2.6.1.11). Catalysed by acetylornithine/N-succinyldiaminopimelate aminotransferase: argD (CEM_213).
- Enzyme N6-(dihydrolipoyl)lysine + NAD+ <=> Enzyme N6-(lipoyl)lysine + NADH + H+ (R07618, EC 1.8.1.4). Catalysed by dihydrolipoyl dehydrogenase: lpd.

Modules complete in this genome:
- Shikimate pathway, phosphoenolpyruvate + erythrose-4P => chorismate (M00022)
- Tryptophan biosynthesis, chorismate => tryptophan (M00023)
- Histidine biosynthesis, PRPP => histidine (M00026)
- Threonine biosynthesis, aspartate => homoserine => threonine (M00018)
- Leucine biosynthesis, 2-oxoisovalerate => 2-oxoisocaproate (M00432)
